A KEGG organism pathway
Organism: Bacillus cereus AH187 (Prokaryotes > Bacteria > Bacilli > Bacillus)
Projected from a reference pathway through KEGG orthologs, so not all of it need apply to this organism.
Only part of this genome's gene assignments is listed here.

## Reactions
L-4-Hydroxyphenylglycine + L-Arginine + L-Serine => Nocardicin G. 5 ATP + 3 L-4-Hydroxyphenylglycine + L-Arginine + L-Serine + H2O <=> 5 AMP + 5 Diphosphate + Nocardicin G + L-4-Hydroxyphenylglycyl-L-arginine (R10880). Catalysed by MbtH protein: BCAH187_A2473.
L-Aspartate => 4-Phospho-L-aspartate. ATP + L-Aspartate <=> ADP + 4-Phospho-L-aspartate (R00480, EC 2.7.2.4). Catalysed by aspartate kinase: dapG1 (BCAH187_A1932), dapG2 (BCAH187_A3847).
Sulfate => Adenylyl sulfate. ATP + Sulfate <=> Diphosphate + Adenylyl sulfate (R00529, EC 2.7.7.4). Catalysed by sulfate adenylyltransferase: sat (BCAH187_A1583).
Pyruvate + L-Aspartate 4-semialdehyde => (2S,4S)-4-Hydroxy-2,3,4,5-tetrahydrodipicolinate. L-Aspartate 4-semialdehyde + Pyruvate <=> (2S,4S)-4-Hydroxy-2,3,4,5-tetrahydrodipicolinate + H2O (R10147, EC 4.3.3.7). Catalysed by 4-hydroxy-tetrahydrodipicolinate synthase: dapA1 (BCAH187_A2883), dapA2 (BCAH187_A3846).
(2S,4S)-4-Hydroxy-2,3,4,5-tetrahydrodipicolinate => 2,3,4,5-Tetrahydrodipicolinate. 2,3,4,5-Tetrahydrodipicolinate + NAD+ + H2O <=> (2S,4S)-4-Hydroxy-2,3,4,5-tetrahydrodipicolinate + NADH + H+ (R04198, EC 1.17.1.8). Catalysed by 4-hydroxy-tetrahydrodipicolinate reductase: dapB (BCAH187_A1699).
(2S,4S)-4-Hydroxy-2,3,4,5-tetrahydrodipicolinate => 2,3,4,5-Tetrahydrodipicolinate. 2,3,4,5-Tetrahydrodipicolinate + NADP+ + H2O <=> (2S,4S)-4-Hydroxy-2,3,4,5-tetrahydrodipicolinate + NADPH + H+ (R04199, EC 1.17.1.8). Catalysed by 4-hydroxy-tetrahydrodipicolinate reductase: dapB.

## Other genes on the map
asd1 (BCAH187_A2530): aspartate-semialdehyde dehydrogenase [K00133; EC 1.2.1.11]
asd2 (BCAH187_A3848): aspartate-semialdehyde dehydrogenase [K00133; EC 1.2.1.11]

This pathway is Monobactam biosynthesis - Bacillus cereus AH187.
KEGG pathway bcr00261
Class: Metabolism > Biosynthesis of other secondary metabolites

Monobactams are beta-lactam antibiotics containing a monocyclic beta-lactam nucleus, which is structurally different from penicillin and cephalosporin core structures with another fused ring. This diagram shows biosynthesis of nocardicin A, a naturally occurring monobactam, via the pentapeptide formed by condensation of L-4-hydroxyphenylglycine (L-pHPG), L-arginine and L-serine. Other naturally occurring monobactams are also shown but the biosynthetic pathway is not yet fully characterized. Sulfazecin and other 3-aminomonobactamic acid derivatives are derived from serine or threonine, and tabtoxinine-beta-lactam is a phytotoxin. Aztreonam, a synthetic monobactam originally isolated as SQ 26,180 from Chromobacterium violaceum, is the first clinically used monobactam.
